Gut microbiome atlas model msp_0618: Reactions with no subsystem (part 2 of 2)
Organism: Turicimonas muris (metagenomic species pangenome msp_0618)
446 reactions.

reaction | equation | compartment | EC | gene rule | PMID
uroporphyrinogen methyltransferase | 2 S-Adenosyl-L-methionine + UroporphyrinogenIII <-> 2 S-Adenosyl-homocysteine + 4 H+ + Sirohydrochlorin | cytosol | 2.1.1.107 | - | -
sirohydrochlorin ferrochelatase | Fe2+ + Sirohydrochlorin <-> 2 H+ + Siroheme | cytosol | - | - | -
Digalactosylceramide galactohydrolase | H2O + Digalactosylceramide -> Galactose + Cerebroside | cytosol | 3.2.1.22 | - | -
N-Acetylmuramoyl-Ala amidohydrolase | H2O + N-Acetylmuramoyl-Ala <-> L-Alanine + N-Acetyl-D-muramoate | cytosol | 3.5.1.28 | - | -
N-Acetylmuramoyl-Ala amidohydrolase | H2O + N-Acetylmuramoyl-Ala <-> L-Alanine + N-Acetylmuramate | cytosol | 3.5.1.28 | - | -
O-Succinylbenzoyl-CoA 1,4-dihydroxy-2-naphthoate-lyase | Succinylbenzoyl-CoA -> CoA + 1-4-Dihydroxy-2-naphthoate | cytosol | 4.1.3.36 | - | -
Trihexosylceramide N-acetylhexosaminohydrolase | H2O + Globoside -> N-Acetyl-D-chondrosamine + Trihexosylceramide | cytosol | 3.2.1.52 | - | -
3-Phospho-D-erythronate hydro-lyase | 3-Phospho-D-erythronate <-> H2O + Phosphoenol-4-deoxy-3-tetrulosonate | cytosol | 4.2.1.11 | - | -
(S)-4-Amino-5-oxopentanoate:NADP+ 5-oxidoreductase | NADP + Phosphate + L-Glutamate1-semialdehyde <-> NADPH + L-Glutamyl 1-phosphate | cytosol | 1.2.1.41 | - | -
Glycodeoxycholate amidohydrolase | H2O + Glycodeoxycholate <-> Glycine + Deoxycholate | cytosol | 3.5.1.24 | - | -
aminopeptidase (pro-gly) | H2O + L-Prolinylglycine <-> Glycine + L-Proline | cytosol | 3.4.11.2 | - | -
proline oxidase | L-Proline + Ubiquinone-8 -> H+ + 1-Pyrroline-5-carboxylate + Ubiquinol-8 | cytosol | 1.5.1.2 | - | -
Taurodeoxycholate amidohydrolase | H2O + Taurodeoxycholate <-> Taurine + Deoxycholate | cytosol | 3.5.1.24 | - | -
ATP:L-methione S-adenosyltransferase | H2O + ATP + Selenomethionine <-> Phosphate + PPi + Se-Adenosylselenomethionine | cytosol | 2.5.1.6 | - | -
dTDP-6-deoxy-L-mannose:NADP+ 4-oxidoreductase | NADPH + H+ + GDP-4-oxo-L-rhamnose -> NADP + GDP-L-rhamnose | cytosol | 1.1.1.133 | - | -
4-Carboxy-4-hydroxy-2-oxoadipate hydro-lyase | 4-Carboxy-4-hydroxy-2-oxoadipate <-> H2O + 4-Carboxy-2-oxo-3-hexenedioate | cytosol | 4.2.1.80 | - | -
rxn03282 | NAD + 5beta-Cholestane-3alpha,7alpha,26-triol <-> NADH + H+ + 3alpha,7alpha-Dihydroxy-5beta-cholestan-26-al | cytosol | 1.1.1.1 | - | -
3alpha,7alpha-Dihydroxy-5beta-cholestan-26-al:NAD+ oxidoreductase | H2O + NAD + 3alpha,7alpha-Dihydroxy-5beta-cholestan-26-al -> NADH + 2 H+ + 3alpha,7alpha-Dihydroxy-5beta-cholestanate | cytosol | 1.2.1.3 | - | -
Se-Adenosylselenohomocysteine hydrolase | H2O + Se-Adenosylselenohomocysteine <-> Adenosine + Selenohomocysteine | cytosol | 3.3.1.1 | - | -
Undecaprenyl-diphospho-N-acetylmuramoyl-(N-acetylglucosamine)- | ATP + NH3 + Undecaprenyl-diphospho-N-acetylmuramoyl--N-acetylglucosamine-L-ala-D-glu-meso-2-6-diaminopimeloyl-D-ala-D-ala -> ADP + Phosphate + H+ + Undecaprenyl-diphospho-N-acetylmuramoyl-(N-acetylglucosamine)-L-alanyl-D-glutaminyl-meso-2,6-diaminopimeloyl-D-alanyl-D-alanine | cytosol | 6.3.1.2 | - | -
Mercaptoethanol:cyanide sulfurtransferase | HCN + Thioglycol <-> H+ + Ethanol + Thiocyanate | cytosol | 2.8.1.2 | - | -
rxn03548 | trans-3-Chloro-2-propene-1-ol -> 2 H+ + 3-Chloroallyl aldehyde | cytosol | 1.1.1.1 | - | -
ADPglucose:sn-glycerol-3-phosphate 2-beta-D-glucosyltransferase | H2O + 3-Chloroallyl aldehyde -> 3 H+ + cis-3-Chloroacrylic acid | cytosol | 1.2.1.3 | - | -
rxn03549 | cis-3-Chloro-2-propene-1-ol -> 2 H+ + 3-Chloroallyl aldehyde | cytosol | 1.1.1.1 | - | -
2-Hydroxy-5-methyl-cis,cis-muconic semialdehyde formylhydrolase | H2O + 2-Hydroxy-5-methyl-cis,cis-muconic semialdehyde -> Formate + H+ + 2-Oxohex-trans-4-enoate | cytosol | 3.7.1.9 | - | -
rxn03609 | H2O + 2-Oxohex-trans-4-enoate -> 4-Hydroxy-2-oxohexanoate | cytosol | 4.2.1.80 | - | -
UDPMurAc(oyl-L-Ala-D-gamma-Glu-L-Lys-D-Ala-D-Ala):undecaprenyl- | Undecaprenylphosphate + UDP-N-acetylmuramoyl-L-alanyl-D-glutamyl-L-lysyl-D-alanyl-D-alanine <-> UMP + N-acetylmuramoyl-L-alanyl-D-glutamyl-L-lysyl-D-alanyl-D-alanine-diphosphoundecaprenol | cytosol | 2.7.8.13 | - | -
UDP-N-acetylglucosamine-N-acetylmuramyl-(pentapeptide)pyrophosphoryl-undecaprenol N-acetylglucosamine transferase | UDP-N-acetylglucosamine + N-acetylmuramoyl-L-alanyl-D-glutamyl-L-lysyl-D-alanyl-D-alanine-diphosphoundecaprenol <-> UDP + Undecaprenyl-diphospho-N-acetylmuramoyl-(N-acetylglucosamine)-L-alanyl-D-glutamyl-L-lysyl-D-alanyl-D-alanine | cytosol | 2.4.1.227 | - | -
Undecaprenyl-diphospho-N-acetylmuramoyl-(N-acetylglucosamine)- | ATP + NH3 + Undecaprenyl-diphospho-N-acetylmuramoyl-(N-acetylglucosamine)-L-alanyl-D-glutamyl-L-lysyl-D-alanyl-D-alanine -> ADP + Phosphate + H+ + Undecaprenyl-diphospho-N-acetylmuramoyl-(N-acetylglucosamine)-L-alanyl-D-glutaminyl-L-lysyl-D-alanyl-D-alanine | cytosol | 6.3.1.2 | - | -
nitric oxide, NAD(P)H2:oxygen oxidoreductase | NADH + 2 O2 + 2 NO -> NAD + H+ + 2 Nitrate | cytosol | 1.14.12.17 | - | -
Nitrite:(acceptor) oxidoreductase | 2 H+ + 2 Cytochrome c2+ + Nitrate -> H2O + Nitrite + 2 Cytochrome c3+ | cytosol | 1.7.99.4 | - | -
AMP,sulfite:(acceptor) oxidoreductase | AMP + Cytochrome c3+ + Selenite -> 2 H+ + Cytochrome c2+ + Adenylylselenate | cytosol | 1.8.99.2 | - | -
AMP,sulfite:(acceptor) oxidoreductase | 2 Cytochrome c2+ + Adenylylselenate -> AMP + 2 Cytochrome c3+ + Selenite | cytosol | 1.8.99.2 | - | -
Hydrogen selenide:NADP+ oxidoreductase | 4 NADPH + 2 H+ + Selenite -> 3 H2O + 4 NADP + Selenide | cytosol | 1.8.1.2 | - | -
Hydrogen selenide:NADP+ oxidoreductase | 3 NADP + 9 H+ + Selenite -> 3 H2O + 3 NADPH + Selenide | cytosol | 1.8.1.2 | - | -
nitric oxide, NADPH2:oxygen oxidoreductase | NADPH + 2 O2 + 2 NO -> NADP + H+ + 2 Nitrate | cytosol | 1.14.12.17 | - | -
S-adenosyl-L-methionine:(E)-prop-1-ene-1,2,3-tricarboxylate | S-Adenosyl-L-methionine + trans-Aconitate -> S-Adenosyl-homocysteine + (E)-3-(Methoxycarbonyl)pent-2-enedioate | cytosol | 2.1.1.144 | - | -
L-iditol:NAD+ 2-oxidoreductase | NADH + H+ + L-Sorbose -> NAD + L-Iditol | cytosol | 1.1.1.14 | - | -
L-aspartate:NAD+ oxidoreductase (deaminating) | NADH + NH3 + Oxaloacetate + H+ -> H2O + NAD + L-Aspartate | cytosol | 1.4.1.21 | - | -
L-aspartate:NADP+ oxidoreductase (deaminating) | NADPH + NH3 + Oxaloacetate + H+ -> H2O + NADP + L-Aspartate | cytosol | 1.4.1.21 | - | -
CoA:NADP+ oxidoreductase | NADPH + H+ + CoA-disulfide -> NADP + 2 CoA | cytosol | 1.8.1.14 | - | -
di-trans,poly-cis-decaprenyl-diphosphate:isopentenyl-diphosphate | Isopentenyldiphosphate + all trans Decaprenyl diphosphate -> PPi + Bactoprenyl diphosphate | cytosol | 2.5.1.31 | - | -
murein polymerizing transglycosylase 2 (three linked units) | Undecaprenyl-diphospho-N-acetylmuramoyl--N-acetylglucosamine-L-ala-D-glu-meso-2-6-diaminopimeloyl-D-ala-D-ala + two linked disacharide pentapeptide murein units (uncrosslinked, middle of chain) <-> Bactoprenyl diphosphate + three linked disacharide pentapeptide murein units (uncrosslinked, middle of chain) | cytosol | - | - | -
murein crosslinking transpeptidase 1A:(A2pm->D-ala) (periplasm) | three linked disacharide pentapeptide murein units (uncrosslinked, middle of chain) <-> 2 D-Alanine + three disacharide linked murein units (pentapeptide crosslinked tetrapeptide (A2pm->D-ala) tetrapeptide corsslinked tetrapeptide (A2pm->D-ala)) (middle of chain) | cytosol | - | - | -
murein D,D-carboxypeptidase (murein5px4p) (periplasm) | H2O + two disacharide linked murein units, pentapeptide crosslinked tetrapeptide (A2pm->D-ala) (middle of chain) <-> D-Alanine + two disacharide linked murein units, tetrapeptide corsslinked tetrapeptide (A2pm->D-ala) (middle of chain) | cytosol | 3.4.16.4 | - | -
murein D,D-carboxypeptidase (murein5px4px4p) (periplasm) | H2O + three disacharide linked murein units (pentapeptide crosslinked tetrapeptide (A2pm->D-ala) tetrapeptide corsslinked tetrapeptide (A2pm->D-ala)) (middle of chain) <-> D-Alanine + three disacharide linked murein units (tetrapeptide crosslinked tetrapeptide (A2pm->D-ala) & tetrapeptide corsslinked tetrapeptide (A2pm->D-ala)) (middle of chain) | cytosol | 3.4.16.4 | - | -
murein D,D-carboxypeptidase (murein5p5p) (periplasm) | H2O + two linked disacharide pentapeptide murein units (uncrosslinked, middle of chain) <-> D-Alanine + two linked disacharide pentapeptide and tetrapeptide murein units (uncrosslinked, middle of chain) | cytosol | 3.4.16.4 | - | -
murein D,D-carboxypeptidase (murein5p4p) (periplasm) | H2O + two linked disacharide pentapeptide and tetrapeptide murein units (uncrosslinked, middle of chain) <-> D-Alanine + two linked disacharide tetrapeptide murein units (uncrosslinked, middle of chain) | cytosol | 3.4.16.4 | - | -
murein D,D-carboxypeptidase (murein5p3p) (periplasm) | H2O + two linked disacharide pentapeptide and tripeptide murein units (uncrosslinked, middle of chain) <-> D-Alanine + two linked disacharide tetrapeptide and tripeptide murein units (uncrosslinked, middle of chain) | cytosol | 3.4.16.4 | - | -
murein L,D-carboxypeptidase (murein4p4p) (periplasm) | H2O + two linked disacharide tetrapeptide murein units (uncrosslinked, middle of chain) <-> D-Alanine + two linked disacharide tetrapeptide and tripeptide murein units (uncrosslinked, middle of chain) | cytosol | 3.4.17.13 | - | -
murein L,D-carboxypeptidase (murein4p3p) (periplasm) | H2O + two linked disacharide tetrapeptide and tripeptide murein units (uncrosslinked, middle of chain) <-> D-Alanine + two linked disacharide tripeptide murein units (uncrosslinked, middle of chain) | cytosol | 3.4.17.13 | - | -
murein D,D-endopeptidase (murein5px4p) (periplasm) | H2O + two disacharide linked murein units, pentapeptide crosslinked tetrapeptide (A2pm->D-ala) (middle of chain) <-> two linked disacharide pentapeptide and tetrapeptide murein units (uncrosslinked, middle of chain) | cytosol | - | - | -
5'-ribonucleotide phosphohydrolase | H2O + 5'-Ribonucleotide -> Phosphate + H+ + Ribonucleoside | cytosol | 3.1.3.5 | - | -
cysteine synthase (Thiosulfate) | H2S2O3 + O-Acetyl-L-serine + trdrd -> Acetate + Sulfite + L-Cysteine + trdox | cytosol | 4.2.99.8, 2.5.1.47, 2.5.1.49 | - | -
phosphopantothenate-cysteine ligase | CTP + L-Cysteine + 4-phosphopantothenate -> Phosphate + H+ + CDP + (R)-4'-Phosphopantothenoyl-L-cysteine | cytosol | 6.3.2.5 | - | -
Chloride:hydrogen-peroxide oxidoreductase | H2O2 + 2 Cl- + 2 RH <-> 2 H2O + 2 RCl | cytosol | 1.11.1.10 | - | -
Aldehyde:NAD+ oxidoreductase | H2O + NAD + RCHO -> NADH + Carboxylic acid + 2 H+ | cytosol | 1.2.1.3 | - | -
Secondary_alcohol:NAD+ oxidoreductase | NADH + H+ + Ketone -> NAD + Secondary alcohol | cytosol | 1.1.1.1 | - | -
primary_alcohol:NADP+ oxidoreductase | NADPH + H+ + RCHO -> NADP + 1-Alcohol | cytosol | 1.1.1.2, 1.1.1.71 | - | -
Orthophosphoric-monoester phosphohydrolase (alkaline optimum) | H2O + Phosphate monoester -> Phosphate + Alcohol + H+ | cytosol | 3.1.3.1, 3.1.3.2 | - | -
thiol-containing-reductant:hydroperoxide oxidoreductase | H2O + Alcohol + R-S-S-R -> 2 RSH + ROOH | cytosol | 1.11.1.15 | - | -
thiol-containing-reductant:hydroperoxide oxidoreductase | 2 RSH + ROOH <-> H2O + ROH + R-S-S-R | cytosol | 1.11.1.15 | - | -
Carboxylic-ester hydrolase | H2O + Carboxylic ester -> Carboxylic acid + Alcohol + H+ | cytosol | 3.1.1.1 | - | -
Dethiobiotin:sulfur sulfurtransferase | 2 S-Adenosyl-L-methionine + S + Dethiobiotin -> 2 L-Methionine + BIOT + 2 5'-Deoxyadenosine | cytosol | 2.8.1.6 | - | -
L-Histidinal:NAD+ oxidoreductase | 2 NADH + H+ + L-Histidine -> H2O + 2 NAD + L-Histidinal | cytosol | 1.1.1.23 | - | -
(S)-2-Hydroxy-acid:oxygen 2-oxidoreductase | O2 + (S)-2-Hydroxyacid -> H2O2 + 2-Oxo acid | cytosol | 1.1.3.15 | - | -
rxn05778 | NADH + NH3 + 2-Oxo acid -> H2O + NAD + alpha-Amino acid | cytosol | 1.4.1.1, 1.4.1.2, 1.4.1.3, 1.4.1.4, 1.4.1.5, 1.4.1.7, 1.4.1.8, 1.4.1.9, 1.4.1.10, 1.4.1.12, 1.4.1.15, 1.4.1.19, 1.4.1.20 | - | -
rxn05779 | NADPH + NH3 + 2-Oxo acid -> H2O + NADP + alpha-Amino acid | cytosol | 1.4.1.1, 1.4.1.2, 1.4.1.3, 1.4.1.4, 1.4.1.5, 1.4.1.7, 1.4.1.8, 1.4.1.9, 1.4.1.10, 1.4.1.12, 1.4.1.15, 1.4.1.19, 1.4.1.20 | - | -
triacylglycerol acylhydrolase | H2O + Triglyceride -> Carboxylic acid + H+ + 1,2-Diacyl-sn-glycerol | cytosol | 3.1.1.3, 3.1.1.34, 3.1.1.79 | - | -
1,2-Diacyl-sn-glycerol acylhydrolase | H2O + 1,2-Diacyl-sn-glycerol -> Carboxylic acid + H+ + 2-Glyceride | cytosol | 3.1.1.3 | - | -
acyl-[acyl-carrier-protein]:NAD+ oxidoreductase | NADH + H+ + trans-2,3-Dehydroacyl-[acyl-carrier protein] -> NAD + Acyl-[acyl-carrier protein] | cytosol | 1.3.1.9 | - | -
Acyl-[acyl-carrier protein]:NADP+ oxidoreductase (A-specific) | NADPH + H+ + trans-2,3-Dehydroacyl-[acyl-carrier protein] -> NADP + Acyl-[acyl-carrier protein] | cytosol | 1.3.1.10, 1.3.1.39 | - | -
NADH:ubiquinone oxidoreductase | NADH + H+ + Q -> NAD + QH2 | cytosol | 1.6.5.3 | - | -
Protein-tyrosine-phosphate phosphohydrolase | H2O + Protein tyrosine phosphate -> Phosphate + H+ + Protein tyrosine | cytosol | 3.1.3.48 | - | -
rxn06285 | S-Adenosyl-L-methionine + DNA adenine -> S-Adenosyl-homocysteine + H+ + DNA 6-methylaminopurine | cytosol | 2.1.1.72 | - | -
tRNA-uridine uracilmutase | tRNA uridine -> tRNA pseudouridine | cytosol | 5.4.99.12 | - | -
alpha-L-fucoside fucohydrolase | H2O + alpha-L-Fucoside -> Alcohol + L-Fucose | cytosol | 3.2.1.51 | - | -
(3R)-3-Hydroxyacyl-CoA hydro-lyase | (R)-3-Hydroxyacyl-CoA <-> H2O + cis-2,3-Dehydroacyl-CoA | cytosol | 4.2.1.17 | - | -
ADP-D-ribosyl-[dinitrogen reductase] ADPribosylhydrolase | H2O + ADP-D-ribosyl-[dinitrogen reductase] <-> ADP-D-ribose + [Dinitrogen reductase] | cytosol | 3.2.2.24 | - | -
ATP:[L-glutamate:ammonia ligase (ADP-forming)] adenylyltransferase | ATP + [L-Glutamate:ammonia ligase (ADP-forming)] -> PPi + Adenylyl-[L-glutamate:ammonia ligase (ADP-forming)] | cytosol | 2.7.7.42 | - | -
tRNA-guanine:queuine tRNA-ribosyltransferase | Base Q + tRNA guanine -> H+ + Guanine + tRNA queuine | cytosol | 2.4.2.29 | - | -
(S)-2-haloacid halidohydrolase | H2O + (S)-2-Haloacid <-> 2 H+ + Halide + (R)-2-Hydroxyacid | cytosol | 3.8.1.2, 3.8.1.10 | - | -
Monocarboxylic acid amide amidohydrolase | H2O + Monocarboxylic acid amide -> NH3 + Carboxylic acid | cytosol | 3.5.1.4 | - | -
NADH:protein-disulfide oxidoreductase | NAD + Protein dithiol -> NADH + H+ + Protein disulfide | cytosol | 1.8.1.8 | - | -
NADPH:protein-disulfide oxidoreductase | NADP + Protein dithiol <-> NADPH + H+ + Protein disulfide | cytosol | 1.8.1.8 | - | -
GDP-L-fucose:beta-D-galactosyl-R 2-fucosyltransferase | GDP-L-fucose + beta-D-Galactosyl-R <-> GDP + alpha-L-Fucosyl-1,2-beta-D-galactosyl-R | cytosol | 2.4.1.69 | - | -
S-(2-Hydroxyacyl)glutathione hydrolase | H2O + S-(2-Hydroxyacyl)glutathione -> GSH + 2-Hydroxy carboxylate | cytosol | 3.1.2.6 | - | -
Aminoacyl-tRNA aminoacylhydrolase | H2O + N-Substituted aminoacyl-tRNA -> H+ + tRNA + N-Substituted amino acid | cytosol | 3.1.1.29 | - | -
RNA-3'-phosphate:RNA ligase (cyclizing, AMP-forming) | ATP + RNA 3'-terminal-phosphate <-> PPi + AMP + RNA terminal-2',3'-cyclic-phosphate | cytosol | 6.5.1.4 | - | -
2'-Deoxyribonucleoside diphosphate:oxidized-thioredoxin | trdrd + Ribonucleoside diphosphate -> H2O + 2'-Deoxyribonucleoside diphosphate + trdox | cytosol | 1.17.4.1 | - | -
2'-Deoxyribonucleoside triphosphate:oxydized-thioredoxin | Ribonucleoside triphosphate + trdrd -> H2O + 2'-Deoxyribonucleoside triphosphate + trdox | cytosol | 1.17.4.2 | - | -
Digalactosyl-diacylglycerol galactohydrolase | H2O + DGDG -> Galactose + MGDG | cytosol | 3.2.1.22 | - | -
Cyanoglycoside glucohydrolase | H2O + Cyanoglycoside -> D-Glucose + Cyanohydrin | cytosol | 3.2.1.21 | - | -
beta-glucosidase (methyl-alpha-D-glucoside) | H2O + alpha-Methyl-D-glucoside <-> D-Glucose + Methanol | cytosol | 3.2.1.21 | - | -
beta-glucosidase | H2O + beta-Methylglucoside <-> D-Glucose + Methanol | cytosol | 3.2.1.21 | - | -
Protein-L-glutamate-O4-methyl-ester acylhydrolase | H2O + Protein glutamate methyl ester <-> H+ + Methanol + Protein glutamate | cytosol | 3.1.1.61 | - | -
S-Adenosyl-L-methionine:protein-L-glutamate O-methyltransferase | S-Adenosyl-L-methionine + Protein glutamate -> S-Adenosyl-homocysteine + Protein glutamate methyl ester | cytosol | 2.1.1.80 | - | -
rxn06889 | cis-3-Chloro-2-propene-1-ol -> 2 H+ + cis-3-Chloroallyl aldehyde | cytosol | 1.1.1.1 | - | -
rubredoxin:superoxide oxidoreductase | 2 H+ + O2- + Reduced rubredoxin <-> H2O2 + Oxidized rubredoxin | cytosol | 1.15.1.2 | - | -
N-carbamoyl-L-amino acid amidohydrolase | H2O + H+ + N-Carbamoyl-L-amino acid <-> CO2 + NH3 + L-Amino acid | cytosol | 3.5.1.87 | - | -
rxn07056 | H2O + Amide -> NH3 + Carboxylic acid | cytosol | 3.5.1.1, 3.5.1.2, 3.5.1.3, 3.5.1.4, 3.5.1.5, 3.5.1.6, 3.5.1.12, 3.5.1.19, 3.5.1.20, 3.5.1.29, 3.5.1.30, 3.5.1.35, 3.5.1.38, 3.5.1.42, 3.5.1.43, 3.5.1.44 | - | -
rxn07059 | NH3 + Amide -> H2O + H+ + Amidines | cytosol | 3.5.3.5, 3.5.3.6, 3.5.3.9, 3.5.3.12, 3.5.3.13 | - | -
alpha-D-glucuronate:N-acetyl-beta-D-galactosaminyl-(1->4)-beta-D- | UDPglucuronate + N-Acetyl-beta-D-galactosaminyl-(1->4)-beta-D- glucuronosylproteoglycan <-> UDP + beta-D-Glucuronosyl-(1->3)-N-acetyl-beta-D-galactosaminyl-(1->4)- beta-D-glucuronosylproteoglycan | cytosol | 2.4.1.226 | - | -
NADH:quinone oxidoreductase | NADH + H+ + Chinone -> NAD + Quinol | cytosol | 1.6.5.2 | - | -
2-acyl-glycerophospho-ethanolamine acyltransferase (n-C12:0) | ATP + H+ + ddca + 2-Acyl-sn-glycero-3-phosphoethanolamine dodecanoyl -> PPi + AMP + phosphatidylethanolamine didodecanoyl | cytosol | 2.3.1.40 | - | -
2-acyl-glycerophospho-ethanolamine acyltransferase (n-C14:1) | ATP + H+ + tetradecenoate + 2-Acyl-sn-glycero-3-phosphoethanolamine tetradec-7-enoyl -> PPi + AMP + phosphatidylethanolamine ditetradec-7-enoyl | cytosol | 2.3.1.40 | - | -
2-acyl-glycerophospho-glycerol acyltransferase (n-C12:0) | ATP + H+ + ddca + 2-Acyl-sn-glycero-3-phosphoglycerol dodecanoyl -> PPi + AMP + Phosphatidylglycerol didodecanoyl | cytosol | 2.3.1.40 | - | -
2-acyl-glycerophospho-glycerol acyltransferase (n-C14:1) | ATP + H+ + tetradecenoate + 2-Acyl-sn-glycero-3-phosphoglycerol tetradec-7-enoyl -> PPi + AMP + Phosphatidylglycerol ditetradec-7-enoyl | cytosol | 2.3.1.40 | - | -
3-oxoacyl-[acyl-carrier-protein] reductase (n-C4:0) | NADPH + H+ + Acetoacetyl-ACP -> NADP + (R)-3-Hydroxyacyl-[acyl-carrier protein] | cytosol | 1.1.1.100 | - | -
N-acetyl-D-galactosamine 1-phosphatase (periplasm) | H2O + N-Acetyl-D-galactosamine 1-phosphate -> Phosphate + H+ + N-Acetyl-D-chondrosamine | cytosol | 3.1.3.10 | - | -
adentylate kinase (ITP) | AMP + ITP <-> ADP + IDP | cytosol | 2.7.4.3 | - | -
4-amino-2-methyl-5-phosphomethylpyrimidine synthetase | H2O + NAD + AIR -> NADH + 2 Formate + 4 H+ + 4-Amino-5-phosphomethyl-2-methylpyrimidine | cytosol | - | - | -
Biotin synthase | S-Adenosyl-L-methionine + S + Dethiobiotin -> L-Methionine + H+ + BIOT + 5'-Deoxyadenosine | cytosol | 2.8.1.6 | - | -
diacylglycerol kinase (n-C12:0) | ATP + 1,2-Diacyl-sn-glycerol didodecanoyl -> ADP + 1,2-didodecanoyl-sn-glycerol 3-phosphate | cytosol | 2.7.1.107 | - | -
diacylglycerol kinase (n-C14:0) | ATP + 1,2-Diacyl-sn-glycerol ditetradecanoyl -> ADP + 1,2-ditetradecanoyl-sn-glycerol 3-phosphate | cytosol | 2.7.1.107 | - | -
diacylglycerol kinase (n-C14:1) | ATP + 1,2-Diacyl-sn-glycerol ditetradec-7-enoyl -> ADP + 1,2-ditetradec-7-enoyl-sn-glycerol 3-phosphate | cytosol | 2.7.1.107 | - | -
diacylglycerol kinase (n-C16:0) | ATP + 1,2-Diacyl-sn-glycerol dihexadecanoyl -> ADP + 1,2-dihexadecanoyl-sn-glycerol 3-phosphate | cytosol | 2.7.1.107 | - | -
diacylglycerol kinase (n-C16:1) | ATP + 1,2-Diacyl-sn-glycerol dihexadec-9-enoyl -> ADP + 1,2-dihexadec-9-enoyl-sn-glycerol 3-phosphate | cytosol | 2.7.1.107 | - | -
diacylglycerol kinase (n-C18:0) | ATP + 1,2-Diacyl-sn-glycerol dioctadecanoyl -> ADP + 1,2-dioctadecanoyl-sn-glycerol 3-phosphate | cytosol | 2.7.1.107 | - | -
diacylglycerol kinase (n-C18:1) | ATP + 1,2-Diacyl-sn-glycerol dioctadec-11-enoyl -> ADP + 1,2-dioctadec-11-enoyl-sn-glycerol 3-phosphate | cytosol | 2.7.1.107 | - | -
enoyl-[acyl-carrier-protein] reductase (NADH) (n-C12:1) | NADH + H+ + trans-3-cis-5-dodecenoyl-[acyl-carrier protein] -> NAD + cis-dodec-5-enoyl-[acyl-carrier protein] | cytosol | 1.3.1.9 | - | -
enoyl-[acyl-carrier-protein] reductase (NADPH) (n-C12:1) | NADPH + H+ + trans-3-cis-5-dodecenoyl-[acyl-carrier protein] -> NADP + cis-dodec-5-enoyl-[acyl-carrier protein] | cytosol | 1.3.1.10 | - | -
enoyl-[acyl-carrier-protein] reductase (NADH) (n-C14:1) | NADH + H+ + trans-3-cis-7-myristoleoyl-[acyl-carrier protein] -> NAD + Tetradecenoyl-ACP | cytosol | 1.3.1.9 | - | -
enoyl-[acyl-carrier-protein] reductase (NADPH) (n-C14:1) | NADPH + H+ + trans-3-cis-7-myristoleoyl-[acyl-carrier protein] -> NADP + Tetradecenoyl-ACP | cytosol | 1.3.1.10 | - | -
enoyl-[acyl-carrier-protein] reductase (NADH) (n-C16:1) | NADH + H+ + trans-3-cis-9-palmitoleoyl-[acyl-carrier protein] -> NAD + Hexadecenoyl-ACP | cytosol | 1.3.1.9 | - | -
enoyl-[acyl-carrier-protein] reductase (NADPH) (n-C16:1) | NADPH + H+ + trans-3-cis-9-palmitoleoyl-[acyl-carrier protein] -> NADP + Hexadecenoyl-ACP | cytosol | 1.3.1.10 | - | -
enoyl-[acyl-carrier-protein] reductase (NADH) (n-C18:0) | NADH + H+ + trans-octadec-2-enoyl-[acyl-carrier protein] -> NAD + Octadecanoyl-ACP | cytosol | 1.3.1.9 | - | -
1-octadecanoyl-sn-glycerol 3-phosphate O-acyltransferase (n-C18:0) | Octadecanoyl-ACP + 1-octadecanoyl-sn-glycerol 3-phosphate -> ACP + 1,2-dioctadecanoyl-sn-glycerol 3-phosphate | cytosol | 2.3.1.51 | - | -
enoyl-[acyl-carrier-protein] reductase (NADPH) (n-C18:0) | NADPH + H+ + trans-octadec-2-enoyl-[acyl-carrier protein] -> NADP + Octadecanoyl-ACP | cytosol | 1.3.1.10 | - | -
enoyl-[acyl-carrier-protein] reductase (NADH) (n-C18:1) | NADH + H+ + trans-3-cis-11-vacceoyl-[acyl-carrier protein] -> NAD + Octadecenoyl-ACP | cytosol | 1.3.1.9 | - | -
enoyl-[acyl-carrier-protein] reductase (NADPH) (n-C18:1) | NADPH + H+ + trans-3-cis-11-vacceoyl-[acyl-carrier protein] -> NADP + Octadecenoyl-ACP | cytosol | 1.3.1.10 | - | -
3-hydroxyacyl-CoA dehydratase (3-hydroxyoctadecanoyl-CoA) | H2O + (2E)-Octadecenoyl-CoA -> (S)-3-Hydroxyoctadecanoyl-CoA | cytosol | 4.2.1.17 | - | -
3-hydroxyacyl-CoA dehydrogenase (3-oxooctadecanoyl-CoA) | NAD + (S)-3-Hydroxyoctadecanoyl-CoA <-> NADH + H+ + 3-Oxostearoyl-CoA | cytosol | 1.1.1.35 | - | -
fatty-acid-CoA ligase (decanoate transport via vectoral Co-A coupling) | ATP + CoA + H+ + Decanoate -> PPi + AMP + Decanoyl-CoA | cytosol | 6.2.1.3 | - | -
fatty-acid-CoA ligase (dodecanoate transport via vectoral Co-A coupling) | ATP + CoA + H+ + ddca -> PPi + AMP + Lauroyl-CoA | cytosol | 6.2.1.3 | - | -
fatty-acid-CoA ligase (tetradecenoate transport via vectoral Co-A coupling) | ATP + CoA + H+ + tetradecenoate -> PPi + AMP + Tetradecenoyl-CoA | cytosol | 6.2.1.3 | - | -
fatty-acid-CoA ligase (hexanoate transport via vectoral Co-A coupling) | ATP + CoA + H+ + Hexanoate -> PPi + AMP + Hexanoyl-CoA | cytosol | 6.2.1.3 | - | -
fatty-acid-CoA ligase (octanoate transport via vectoral Co-A coupling) | ATP + CoA + H+ + octanoate -> PPi + AMP + Octanoyl-CoA | cytosol | 6.2.1.3 | - | -
D-galactose 1-phosphatase | H2O + D-Galactose 1-phosphate -> Phosphate + H+ + Galactose | cytosol | 3.1.3.10 | - | -
glycogen synthase (ADPGlc) | ADPglucose + glycogen(n-1) <-> ADP + Glycogen | cytosol | 2.4.1.21 | - | -
1,4-alpha-glucan branching enzyme (glycogen -> bglycogen) | Glycogen <-> branching glycogen | cytosol | 2.4.1.18 | - | -
1,4-alpha-glucan branching enzyme | Amylose <-> Glycogen | cytosol | 2.4.1.18 | - | -
Lysyl-tRNA synthetase | ATP + L-Lysine + H+ + tRNA(Lys) -> PPi + AMP + L-Lysine-tRNA (Lys) | cytosol | 6.1.1.6 | - | -
murein L,D-carboxypeptidase (murein5px4p) (periplasm) | H2O + two disacharide linked murein units, pentapeptide crosslinked tetrapeptide (A2pm->D-ala) (middle of chain) <-> Ala-Ala + two disacharide linked murein units, tripeptide crosslinked tetrapeptide (A2pm->D-ala) (middle of chain) | cytosol | 3.4.17.13 | - | -
murein L,D-carboxypeptidase (murein5p5p) (periplasm) | H2O + two linked disacharide pentapeptide murein units (uncrosslinked, middle of chain) <-> Ala-Ala + two linked disacharide pentapeptide and tripeptide murein units (uncrosslinked, middle of chain) | cytosol | 3.4.17.13 | - | -
murein L,D-carboxypeptidase (murein5px3p) (periplasm) | H2O + two disacharide linked murein units, pentapeptide corsslinked tripeptide (A2pm->A2pm) (middle of chain) <-> Ala-Ala + two disacharide linked murein units, tripeptide crosslinked tripeptide (A2pm->A2pm) (middle of chain) | cytosol | 3.4.17.13 | - | -
5'-nucleotidase (dIMP) | H2O + dIMP -> Phosphate + H+ + Deoxyinosine | cytosol | 3.1.3.5 | - | -
Nucleoside triphosphate tripolyhydrolase | H2O + GTP -> H+ + Guanosine + Triphosphate | cytosol | 3.1.5.1 | - | -
polyphosphate kinase | ATP + Phosphate + H+ <-> ADP + PPi | cytosol | 2.7.4.1 | - | -
L-sorbitol dehydrogenase (L-sorbose-producing) | NADH + H+ + L-Sorbose -> NAD + D-Gulitol | cytosol | 1.1.1.14 | - | -
glutamate-5-semialdehyde dehydrogenase | NADH + L-Glutamyl 5-phosphate <-> NAD + Phosphate + L-Glutamate5-semialdehyde | cytosol | 1.2.1.41 | - | -
fatty-acid--CoA ligase (n-C26:0), peroxisomal | ATP + CoA + H+ + hexacosanoate -> PPi + AMP + Hexacosanoyl-CoA | cytosol | 6.2.1.3 | - | -
fatty-acid--CoA ligase (n-C24:0), peroxisomal | ATP + CoA + H+ + tetracosanoate -> PPi + AMP + Lignoceroyl-CoA | cytosol | 6.2.1.3 | - | -
fatty-acid--CoA ligase (octadecynoate) | ATP + CoA + H+ + octadecynoate -> PPi + AMP + Octadecynoyl-CoA | cytosol | 6.2.1.3 | - | -
3-hydroxyacyl-CoA dehydrogenase (3-oxohexacosyl-CoA), peroxisomal | NADH + H+ + 3-Oxohexacosyl-CoA -> NAD + (S)-3-Hydroxyhexacosyl-CoA | cytosol | 1.1.1.35 | - | -
3-hydroxyacyl-CoA dehydratase (3-hydroxyhexacosyl-CoA), peroxisomal | H2O + trans-Hexacos-2-enoyl-CoA <-> (S)-3-Hydroxyhexacosyl-CoA | cytosol | 4.2.1.17 | - | -
NADH dehydrogenase, mitochondrial | NADH + H+ + Ubiquinone-6 -> NAD + Ubiquinol-6 | cytosol | 1.6.99.3 | - | -
biotin synthase | S + Dethiobiotin -> 2 H+ + BIOT | cytosol | 2.8.1.6 | - | -
ATP adenylyltransferase | GDP + GTP <-> Phosphate + H+ + GppppG | cytosol | 2.7.7.53 | - | -
ATP adenylyltransferase | Phosphate + H+ + P1-(5'-adenosyl),P4-(5'-guanosyl) tetraphosphate -> ADP + GTP | cytosol | 2.7.7.53 | - | -
mevalonate kinase (utp) | UTP + Mevalonic acid -> UDP + 5-phosphomevalonate | cytosol | 2.7.1.36 | - | -
dihydroxy-acid dehydratase (2,3-dihydroxy-3-methylpentanoate) | 2,3-Dihydroxy-3-methylvalerate -> H2O + (R)-2-Oxo-3-methylpentanoate | cytosol | 4.2.1.9 | - | -
alpha-N-arabinofuranosidase | 2 H2O + Arabinan <-> 3 L-Arabinose | cytosol | 3.2.1.55 | - | -
xylan 1,4-beta-xylosidase | H2O + 1,4-beta-D-Xylan <-> Xylose | cytosol | 3.2.1.37 | - | -
dCMP deaminase (CMP) | H2O + CMP + H+ -> NH3 + UMP | cytosol | 3.5.4.12 | - | -
NAD kinase (GTP) | NAD + GTP -> NADP + GDP | cytosol | 2.7.1.23 | - | -
NAD kinase (dGTP) | NAD + dGTP -> NADP + dGDP | cytosol | 2.7.1.23 | - | -
rxn90002 | H+ + 3-Phosphoglycerate + dGTP <-> 1,3-Bisphospho-D-glycerate + dGDP | cytosol | 2.7.2.3 | - | -
rxn90003 | H+ + dATP + 3-Phosphoglycerate <-> dADP + 1,3-Bisphospho-D-glycerate | cytosol | 2.7.2.3 | - | -
NAD kinase (dTTP) | NAD + TTP -> NADP + dTDP | cytosol | 2.7.1.23 | - | -
2,3-diketo-5-methylthio-1-phosphopentane degradation reaction | 3 H2O + 2,3-diketo5-methylthio-1-phosphopentane -> Phosphate + Formate + 7 H+ + 4-methylthio 2-oxobutyrate | cytosol | - | - | -
cob(I)alamin adenosyltransferase | H2O + ATP + Cbl <-> Phosphate + PPi + Calomide | cytosol | 2.5.1.17 | - | -
Phosphatidylglycerol phosphate phosphatase (Ecoli) | H2O + Phosphatidylglycerophosphate -> Phosphate + H+ + Phospatidylglycerol (Ecoli) | cytosol | 3.1.3.27 | - | -
Phosphatidylserine syntase (Ecoli) | L-Serine + CDP-diacylglycerol -> CMP + phosphatidylserine (Ecoli) | cytosol | 2.7.8.8 | - | -
Phosphatidylserine decarboxylase (Ecoli) | H+ + phosphatidylserine (Ecoli) -> CO2 + Phosphatidylethanolamine (Ecoli) | cytosol | 4.1.1.65 | - | -
CDP-glycerol:poly(glycerophosphate) glycerophosphotransferase | 45 CDPglycerol + N-Acetyl-beta-D-mannosaminyl-1,4-N-acetyl-D- glucosaminyldiphosphoundecaprenol -> 45 CMP + Prenol-45n teichoic acid | cytosol | 2.7.8.12 | - | -
palmitoyl-1-acylglycerol-3-phosphate O-acyltransferase | Palmitoyl-CoA + 1-hexadecanoyl-sn-glycerol 3-phosphate -> CoA + 1,2-dihexadecanoyl-sn-glycerol 3-phosphate | cytosol | 2.3.1.51 | - | -
isoheptadecanoyl-phosphatidylserine decarboxylase | CO2 + Diisoheptadecanoylphosphatidylethanolamine -> 2 H+ + Diisoheptadecanoylphosphatidylserine | cytosol | 4.1.1.65 | - | -
anteisoheptadecanoyl-phosphatidylserine decarboxylase | CO2 + Dianteisoheptadecanoylphosphatidylethanolamine -> 2 H+ + Dianteisoheptadecanoylphosphatidylserine | cytosol | 4.1.1.65 | - | -
isotetradecanoyl-phosphatidylserine decarboxylase | CO2 + Diisotetradecanoylphosphatidylethanolamine -> 2 H+ + Diisotetradecanoylphosphatidylserine | cytosol | 4.1.1.65 | - | -
isopentadecanoyl-phosphatidylserine decarboxylase | CO2 + Diisopentadecanoylphosphatidylethanolamine -> 2 H+ + Diisopentadecanoylphosphatidylserine | cytosol | 4.1.1.65 | - | -
anteisopentadecanoyl-phosphatidylserine decarboxylase | CO2 + Dianteisopentadecanoylphosphatidylethanolamine -> 2 H+ + Dianteisopentadecanoylphosphatidylserine | cytosol | 4.1.1.65 | - | -
isohexadecanoyl-phosphatidylserine decarboxylase | CO2 + Diisohexadecanoylphosphatidylethanolamine -> 2 H+ + Diisohexadecanoylphosphatidylserine | cytosol | 4.1.1.65 | - | -
isoheptadecanoyl-Diacylglycerol kinase | ATP + 1,2-Diisoheptadecanoyl-sn-glycerol -> ADP + 1,2-diisoheptadecanoyl-sn-glycerol 3-phosphate | cytosol | 2.7.1.107 | - | -
anteisoheptadecanoyl-Diacylglycerol kinase | ATP + 1,2-Dianteisoheptadecanoyl-sn-glycerol -> ADP + 1,2-dianteisoheptadecanoyl-sn-glycerol 3-phosphate | cytosol | 2.7.1.107 | - | -
isotetradecanoyl-Diacylglycerol kinase | ATP + 1,2-Diisotetradecanoyl-sn-glycerol -> ADP + 1,2-diisotetradecanoyl-sn-glycerol 3-phosphate | cytosol | 2.7.1.107 | - | -
isopentadecanoyl-Diacylglycerol kinase | ATP + 1,2-Diisopentadecanoyl-sn-glycerol -> ADP + 1,2-diisopentadecanoyl-sn-glycerol 3-phosphate | cytosol | 2.7.1.107 | - | -
anteisopentadecanoyl-Diacylglycerol kinase | ATP + 1,2-Dianteisopentadecanoyl-sn-glycerol -> ADP + 1,2-dianteisopentadecanoyl-sn-glycerol 3-phosphate | cytosol | 2.7.1.107 | - | -
isohexadecanoyl-Diacylglycerol kinase | ATP + 1,2-Diisohexadecanoyl-sn-glycerol -> ADP + 1,2-diisohexadecanoyl-sn-glycerol 3-phosphate | cytosol | 2.7.1.107 | - | -
palmitoyl-lipoteichoic acid synthesis (n=24), linked, unsubstituted | 24 CDPglycerol + Diglucosyl-1,2 dipalmitoylglycerol -> 24 CMP + Palmitoyllipoteichoic acid (n=24), linked, unsubstituted | cytosol | 2.7.8.12 | - | -
myristoyl-lipoteichoic acid synthesis (n=24), linked, unsubstituted | 24 CDPglycerol + Diglucosyl-1,2 dimyristoylglycerol -> 24 CMP + Myristoyllipoteichoic acid (n=24), linked, unsubstituted | cytosol | 2.7.8.12 | - | -
stearoyl-lipoteichoic acid synthesis (n=24), linked, unsubstituted | 24 CDPglycerol + Diglucosyl-1,2 distearoylglycerol -> 24 CMP + Stearoyllipoteichoic acid (n=24), linked, unsubstituted | cytosol | 2.7.8.12 | - | -
isoheptadecanoyl-lipoteichoic acid synthesis (n=24), linked, unsubstituted | 24 CDPglycerol + Diglucosyl-1,2 diisoheptadecanoylglycerol -> 24 CMP + Isoheptadecanoyllipoteichoic acid (n=24), linked, unsubstituted | cytosol | 2.7.8.12 | - | -
anteisoheptadecanoyl-lipoteichoic acid synthesis (n=24), linked, unsubstituted | 24 CDPglycerol + Diglucosyl-1,2 dianteisoheptadecanoylglycerol -> 24 CMP + Anteisoheptadecanoyllipoteichoic acid (n=24), linked, unsubstituted | cytosol | 2.7.8.12 | - | -
isotetradecanoyl-lipoteichoic acid synthesis (n=24), linked, unsubstituted | 24 CDPglycerol + Diglucosyl-1,2 diisotetradecanoylglycerol -> 24 CMP + Isotetradecanoyllipoteichoic acid (n=24), linked, unsubstituted | cytosol | 2.7.8.12 | - | -
isopentadecanoyl-lipoteichoic acid synthesis (n=24), linked, unsubstituted | 24 CDPglycerol + Diglucosyl-1,2 diisopentadecanoylglycerol -> 24 CMP + Isopentadecanoyllipoteichoic acid (n=24), linked, unsubstituted | cytosol | 2.7.8.12 | - | -
anteisopentadecanoyl-lipoteichoic acid synthesis (n=24), linked, unsubstituted | 24 CDPglycerol + Diglucosyl-1,2 dianteisopentadecanoylglycerol -> 24 CMP + Anteisopentadecanoyllipoteichoic acid (n=24), linked, unsubstituted | cytosol | 2.7.8.12 | - | -
isohexadecanoyl-lipoteichoic acid synthesis (n=24), linked, unsubstituted | 24 CDPglycerol + Diglucosyl-1,2 diisohexadecanoylglycerol -> 24 CMP + Isohexadecanoyllipoteichoic acid (n=24), linked, unsubstituted | cytosol | 2.7.8.12 | - | -
3-dehydroquinate dehydratase | 5-Dehydroquinate -> H2O + 5-Dehydroshikimate | cytosol | - | - | -
Shikimate:NADP+ 5-oxidoreductase | NADPH + H+ + 5-Dehydroshikimate -> NADP + Shikimate | cytosol | 1.1.1.25 | - | -
S-Adenosyl-L-methionine:tRNA (guanine-N1-)-methyltransferase | S-Adenosyl-L-methionine + tRNA guanine -> S-Adenosyl-homocysteine + H+ + tRNA containing N1-methylguanine | cytosol | 2.1.1.31 | - | -
S-Adenosyl-L-methionine:tRNA (guanine-N7-)-methyltransferase | S-Adenosyl-L-methionine + tRNA guanine -> S-Adenosyl-homocysteine + tRNA containing N7-methylguanine | cytosol | 2.1.1.33 | - | -
rxn11599 | H2O + Penicillin G -> H+ + Benzylpenicilloic acid | cytosol | 3.5.2.6 | - | -
ferrochelatase | Fe2+ + Protoporphyrin <-> Heme + 2 H+ | cytosol | - | - | -
4-oxalmesaconate hydratase | H2O + 4-Carboxy-2-hydroxyhexa-2,4-dienedioate <-> 4-oxalcitromalate | cytosol | 4.2.1.80 | - | -
adenine phosphoribosyltransferase | PPi + AICAR <-> PRPP + C04051 | cytosol | 2.4.2.7 | - | -
Gly-Cys aminopeptidase | H2O + Gly-Cys -> Glycine + L-Cysteine | cytosol | 3.4.11.2 | - | -
Gly-Leu aminopeptidase | H2O + Gly-Leu -> Glycine + L-Leucine | cytosol | 3.4.11.2 | - | -
Gly-Phe aminopeptidase | H2O + Gly-Phe -> Glycine + L-Phenylalanine | cytosol | 3.4.11.2 | - | -
Gly-Try aminopeptidase | H2O + Gly-Tyr -> Glycine + L-Tyrosine | cytosol | 3.4.11.2 | - | -
Spermidine synthase | S-Adenosyl-L-methionine + Putrescine -> CO2 + 5-Methylthioadenosine + Spermidine | cytosol | - | - | -
3-Hydroxybutyryl-CoA-hydratase | H2O + Crotonyl-CoA <-> 3-Hydroxybutyryl-CoA | cytosol | - | - | -
3-Hydroxybutyryl-CoA-reductase | NAD + 3-Hydroxybutyryl-CoA <-> NADH + H+ + Acetoacetyl-CoA | cytosol | - | - | -
ferredoxin-NADP reductase | NADP + H+ + ferrodoxin (reduced form 4:2) <-> NADPH + ferrodoxin (oxidized form 4:2) | cytosol | 1.18.1.2 | - | -
D-lactate dehydrogenase | D-Lactate + Menaquinone 7 -> Pyruvate + mql7 | cytosol | 1.1.2.4 | - | -
D-lactate dehydrogenase | D-Lactate + methylmenaquinone 7 -> Pyruvate + methymenaquinol 7 | cytosol | 1.1.2.4 | - | -
NADH dehydrogenase (methylmenaquinone7 & no proton) | NADH + H+ + methylmenaquinone 7 -> NAD + methymenaquinol 7 | cytosol | 1.6.99.3 | - | -
Peptidoglycan subunit synthesis | 2 Undecaprenyl-diphospho-N-acetylmuramoyl--N-acetylglucosamine-L-ala-D-glu-meso-2-6-diaminopimeloyl-D-ala-D-ala -> 2 H+ + 2 Bactoprenyl diphosphate + two linked disacharide pentapeptide murein units (uncrosslinked, middle of chain) | cytosol | - | - | -
[enzyme]-S-sulfanylcysteine:tRNA-uridine sulfurtransferase(ATP-hydrolysing) | ATP + tRNA uridine + C15812 <-> PPi + AMP + C15811 + tRNA containing s2U | cytosol | 2.8.1.4 | - | -
Alditol:NAD+ 1-oxidoreductase | NADH + H+ + Aldose -> NAD + Alditol | cytosol | 1.1.1.21 | - | -
Alditol:NADP+ 1-oxidoreductase | NADP + Alditol <-> NADPH + H+ + Aldose | cytosol | 1.1.1.21 | - | -
UDP-N-acetyl-D-galactosamine:D-glucuronyl-N-acetyl-1,3-beta-D- | UDP-N-acetyl-D-galactosamine + D-Glucuronyl-N-acetyl-1,3-beta-D-galactosaminylproteoglycan <-> UDP + N-Acetyl-beta-D-galactosaminyl-1,4-beta-D-glucuronyl-N-acetyl-1,3- beta-D-galactosaminylproteoglycan | cytosol | 2.4.1.175 | - | -
N-acetyl-D-glucosamine 1-phosphatase (periplasm) | H2O + N-Acetyl-D-glucosamine1-phosphate -> Phosphate + H+ + N-Acetyl-D-glucosamine | cytosol | 3.1.3.10 | - | -
ATP:N-acetyl-D-glucosamine 1-phosphotransferase | ATP + N-Acetyl-D-glucosamine <-> ADP + N-Acetyl-D-glucosamine1-phosphate | cytosol | 2.7.1.162 | - | -
UDP-N-acetylglucosamine diphosphorylase | UTP + N-Acetyl-D-glucosamine1-phosphate <-> PPi + UDP-N-acetyl-D-galactosamine | cytosol | 2.7.7.23 | - | -
flavodoxin reductase (NADPH) | NADPH + H+ + flavodoxin (oxidized) <-> NADP + flavodoxin (reduced) | cytosol | 1.18.1.2 | - | -
ribonucleoside-triphosphate reductase (ATP) (flavodoxin) | ATP + flavodoxin (reduced) <-> H2O + dATP + flavodoxin (oxidized) | cytosol | - | - | -
ribonucleoside-triphosphate reductase (CTP) (flavodoxin) | CTP + flavodoxin (reduced) <-> H2O + dCTP + flavodoxin (oxidized) | cytosol | - | - | -
indolepyruvate ferredoxin oxidoreductase (hydroxyphenylpyvurate) | CoA + p-hydroxyphenylpyruvate + 2 ferredoxin (oxidized) 2[4Fe-4S] <-> CO2 + H+ + 4-Hydroxyphenylacetyl-CoA + 2 ferredoxin (reduced) 2[4Fe-4S] | cytosol | - | - | -
Ech Hydrogenase | ferredoxin (reduced) 2[4Fe-4S] <-> ferredoxin (oxidized) 2[4Fe-4S] | cytosol | - | - | -